One subsystem of 2015_03_23_model (marichards/methanococcus), a genome-scale metabolic model of an organism or community that the file does not name: 5 reactions and 5 genes.
The model file names no subsystems; reactions are grouped by the subsystem or pathway that their identifiers have in BiGG, VMH, KEGG or MetaCyc, so a group may be only a fragment of its pathway.

1. glutathione:NADP+ oxidoreductase, EC 1.6.4.2, 1.8.1.7
   H + NADPH + Oxidized_glutathione => NADP + 2 GSH  (cytosol)
   Genes: mmp1332
   KEGG R00115

2. glutathione hydralase (periplasmic), EC 2.3.2.2, 3.4.11.4
   H2O + GSH => L-Glutamate + Cys-Gly  (cytosol)
   KEGG R00494

3. membrane alanyl aminopeptidase, EC 3.4.11.2, 3.4.11.1, 3.4.11.23, 3.4.13.3
   H2O + Cys-Gly <=> Glycine + L-Cysteine  (cytosol)
   Genes: mmp1204 or mmp1444
   KEGG R00899

4. gamma-L-Glutamyl-L-cysteine:glycine ligase (ADP-forming), EC 6.3.2.3
   ATP + Glycine + gamma-Glutamylcysteine => H + Phosphate + ADP + GSH  (cytosol)
   Genes: mmp1600
   KEGG R00497

5. L-Glutamate:L-cysteine gamma-ligase (ADP-forming), EC 6.3.2.2
   ATP + L-Glutamate + L-Cysteine => H + Phosphate + ADP + gamma-Glutamylcysteine  (cytosol)
   Genes: mmp0437
   KEGG R00894

Genes: mmp1204, mmp1444, mmp1332, mmp1600, mmp0437

Subsystem: Glutathione metabolism